One subsystem of 1496.3131.PATRIC.KEGGprot.bhi (csbl/cdifficile_diet_interactions), a genome-scale metabolic model of an organism or community that the file does not name: 8 reactions and 14 genes.
The model file names no subsystems; reactions are grouped by the subsystem or pathway that their identifiers have in BiGG, VMH, KEGG or MetaCyc, so a group may be only a fragment of its pathway.
The model names genes by KEGG entries, such as cdf:CD630_31780. These are probably homologs, not this organism's own genes.

1. 5,6-dihydro-5-fluorouracil amidohydrolase, EC 3.5.2.2
   5-Fluorodihydrouracil + H2O ⇌ 2-Fluoro-3-ureidopropionic acid + H+  (cytosol)
   Genes: cdf:CD630_31780 or cdc:CD196_1947

2. 6-Methylthiopurine 5'-Monophosphate Ribonucleotide:Diphosphate Phospho-D-Ribosyltransferase, EC 2.4.2.8
   6-Methylmercaptopurine + PRPP ⇌ 6-Methylthioinosine-5'-monophosphate + PPi + H+  (cytosol)
   Genes: cdf:CD630_26910 or cdc:CD196_3045

3. 6-Thioinosine 5'-Monophosphate:Diphosphate Phospho-D-Ribosyltransferase, EC 2.4.2.8
   Mercaptopurine + PRPP ⇌ 6-Thioinosine 5'-monophosphate + PPi + H+  (cytosol)
   Genes: cdf:CD630_26910 or cdc:CD196_3045

4. 6-thioinosine 5'-monophosphate:NAD+ oxidoreductase, EC 1.1.1.205
   6-Thioinosine 5'-monophosphate + H2O + NAD ⇌ 6-Thioxanthine 5'-monophosphate + NADH + H+  (cytosol)
   Genes: mru:mru_1208 or mfs:MFS40622_0148 or mka:MK1600 or cdf:CD630_23350 or nir:NSED_00660

5. 6-Thioxanthine 5'-Monophosphate:L-Glutamine Amido-Ligase (Amp-Forming), EC 6.3.5.2
   H2O + ATP + L-Glutamine + 6-Thioxanthine 5'-monophosphate ⇌ 6-Thioguanosine monophosphate + PPi + AMP + L-Glutamate + 3 H+  (cytosol)
   Genes: cdc:CD196_0211

6. 6-Thioguanosine Monophosphate:Diphosphate Phospho-D-Ribosyltransferase, EC 2.4.2.8
   Thioguanine + PRPP ⇌ 6-Thioguanosine monophosphate + PPi + H+  (cytosol)
   Genes: cdf:CD630_26910 or cdc:CD196_3045

7. 5'-deoxy-5-fluorocytidine aminohydrolase, EC 3.5.4.5
   5'-Deoxy-5-fluorocytidine + H2O + H+ ⇌ Doxifluridine + NH3  (cytosol)
   Genes: cdc:CD196_0730 or cdf:CD630_24380

8. ATP:5-fluorouridine 5'-phosphotransferase, EC 2.7.1.48
   5-Fluorouridine + ATP ⇌ 5-Fluorouridine monophosphate + ADP + H+  (cytosol)
   Genes: ial:IALB_0134 or cdc:CD196_0498

Genes: mru:mru_1208, mfs:MFS40622_0148, mka:MK1600, cdf:CD630_23350, nir:NSED_00660, cdf:CD630_31780, cdc:CD196_1947, cdf:CD630_26910, cdc:CD196_3045, cdc:CD196_0730, cdf:CD630_24380, ial:IALB_0134, cdc:CD196_0498, cdc:CD196_0211

Subsystem: Drug metabolism - other enzymes